molybdenum cofactor biosynthesis in an organism or community that the file does not name
Subsystem of Mergem of model_cgriseus translated to metanetx (mergem v1.1.0) (natJimenez/eukaryo_methods), a genome-scale metabolic model of an organism or community that the file does not name. It holds 4 reactions and 1 gene.
The model file names no subsystems; reactions are grouped by the subsystem or pathway that their identifiers have in BiGG, VMH, KEGG or MetaCyc, so a group may be only a fragment of its pathway.

1. ATP + Molybdopterin <=> Diphosphate + Adenylated molybdopterin, EC 2.7.7.75
   Molybdopterin + ATP <-> Diphosphate + Adenylated molybdopterin  (cytoplasmic)
   Genes: EGW02217_1

2. Adenylated molybdopterin + Molybdate <=> Molybdoenzyme molybdenum cofactor + AMP + H2O, EC 2.10.1.1
   Molybdate + Adenylated molybdopterin <-> Molybdoenzyme molybdenum cofactor + AMP + H2O  (cytoplasmic)
   Genes: EGW02217_1

3. ATP + Molybdopterin <=> Diphosphate + Adenylated molybdopterin, EC 2.7.7.75
   ATP + Molybdopterin <-> Diphosphate + Adenylated molybdopterin  (nuclear)
   Genes: EGW02217_1

4. Adenylated molybdopterin + Molybdate <=> Molybdoenzyme molybdenum cofactor + AMP + H2O, EC 2.10.1.1
   Adenylated molybdopterin + Molybdate <-> AMP + H2O + Molybdoenzyme molybdenum cofactor  (nuclear)
   Genes: EGW02217_1